AGORA2 Escherichia coli KTE22: genome-scale metabolic model of Escherichia coli KTE22 (version 2.01)
AGORA2 reconstructs the metabolism of human-associated microbes: drafts from KBase/ModelSEED refined with the DEMETER pipeline (Heinken et al. 2023, PMID 36658342).

The model has 3562 reactions, 3102 metabolites and 1450 genes. Metabolites by compartment: cytosol 2002, extracellular space 550, periplasm 550.

Subsystems (reactions, genes):
- Transport, periplasmatic: 1135, 0
- Exchange/demand reaction: 570, 116
- Glycerophospholipid metabolism: 204, 79
- Drug metabolism: 182, 4
- Fatty acid synthesis: 133, 15
- Nucleotide interconversion: 86, 77
- Arginine and proline metabolism: 47, 78
- Reactions with no subsystem: 41, 19
- Cell wall biosynthesis: 39, 38
- Glycolysis/gluconeogenesis: 38, 75
- Pyruvate metabolism: 34, 87
- Xenobiotics metabolism: 34, 44
- Valine, leucine, and isoleucine metabolism: 32, 40
- Pentose phosphate pathway: 31, 48
- Lipopolysaccharide biosynthesis: 31, 34
- Pentose and glucuronate interconversions: 30, 57
- Methionine and cysteine metabolism: 30, 41
- Folate metabolism: 29, 32
- Fructose and mannose metabolism: 29, 59
- Ubiquinone and other terpenoid-quinone biosynthesis: 27, 17
- Starch and sucrose metabolism: 26, 28
- Citric acid cycle: 24, 46
- Glycine, serine, alanine, and threonine metabolism: 24, 48
- Flavonoid, isoflavonoid, and polyphenol metabolism: 23, 22
- Pyrimidine synthesis: 23, 22
- Fatty acid oxidation: 22, 24
- Lysine metabolism: 21, 26
- Aminosugar metabolism: 21, 38
- Glyoxylate and dicarboxylate metabolism: 20, 41
- Vitamin B12 metabolism: 20, 13
- NAD metabolism: 20, 31
- Terpenoid backbone biosynthesis: 20, 17
- Biotin metabolism: 19, 12
- Phenylalanine metabolism: 19, 26
- Tryptophan metabolism: 18, 29
- Peptide metabolism: 18, 10
- Purine catabolism: 17, 28
- Miscellaneous: 17, 32
- Pyrimidine catabolism: 16, 22
- Propanoate metabolism: 16, 33
- Vitamin B2 metabolism: 16, 24
- Histidine metabolism: 16, 19
- Vitamin B6 metabolism: 15, 24
- Sulfur metabolism: 15, 22
- Thiamine metabolism: 15, 23
- Galactose metabolism: 15, 23
- CoA synthesis: 13, 11
- Purine synthesis: 13, 14
- Sphingolipid metabolism: 13, 8
- Glutathione metabolism: 12, 22
- Glutamate metabolism: 12, 22
- Alanine and aspartate metabolism: 12, 16
- Butanoate metabolism: 11, 14
- Tyrosine metabolism: 9, 22
- Heme synthesis: 9, 11
- Inositol phosphate metabolism: 9, 9
- Ascorbate and aldarate metabolism: 8, 13
- Beta-alanine metabolism: 8, 19
- Urea cycle: 8, 18
- N-glycan degradation: 8, 9
- Bile acid metabolism: 6, 2
- Nucleotide sugar metabolism: 6, 18
- Others: 6, 8
- Methane metabolism: 5, 6
- Plant polysaccharide degradation: 5, 4
- Cholesterol metabolism: 5, 6
- O-glycan degradation: 5, 3
- Unassigned: 5, 8
- Aminobenzoate degradation: 4, 6
- Nucleotide salvage pathway: 4, 6
- Phenylpropanoid biosynthesis: 4, 2
- Squalene and cholesterol synthesis: 4, 7
- Primary amine metabolism: 4, 6
- Geraniol degradation: 4, 9
- Nitrogen metabolism: 4, 4
- Vitamin A metabolism: 4, 17
- Zeatin biosynthesis: 3, 4
- Fluorobenzoate degradation: 3, 1
- Benzoate degradation: 3, 2
- Steroid metabolism: 3, 6
- Tetrahydrobiopterin metabolism: 3, 2
- Fatty acid biosynthesis: 3, 2
- Taurine and hypotaurine metabolism: 3, 9
- Selenoamino acid metabolism: 3, 5
- ROS detoxification: 3, 7
- Toluene degradation: 2, 3
- Atrazine degradation: 2, 2
- Oxidative phosphorylation: 2, 3
- Biosynthesis of siderophore group nonribosomal peptides: 2, 3
- Diterpenoid biosynthesis: 2, 1
- tRNA Charging: 2, 3
- Bile acid synthesis: 2, 15
- Histone phosphorylation: 2, 6
- Limonene and pinene degradation: 2, 3
- Naphthalene degradation: 2, 5
- CoA catabolism: 2, 3
- Isoquinoline alkaloid biosynthesis: 2, 2
- Carbon fixation pathways in prokaryotes: 1, 5
- Glycine, serine and threonine metabolism: 1, 1
- Ether lipid metabolism: 1, 1
- Transport, extracellular: 1, 0
- C5-branched dibasic acid metabolism: 1, 2
- Nicotine degradation: 1, 1
- Heparan sulfate degradation: 1, 2
- Glycosphingolipid metabolism: 1, 2
- Arachidonic acid metabolism: 1, 2
- D-Arginine and D-ornithine metabolism: 1, 2
- Cyanoamino acid metabolism: 1, 3
- Lipoate metabolism: 1, 2
- Carbon fixation in photosynthetic organisms: 1, 1